# Cardiolipin Biosynthesis CL(i-15:0/i-16:0/17:0/22:0) (PW545255)

Organism: Mus musculus
Category: Metabolic
Propagated by homology from PW465154

## Description
Cardiolipin (CL) is an important component of the inner mitochondrial membrane where it constitutes about 20% of the total lipid composition. It is essential for the optimal function of numerous enzymes that are involved in mitochondrial energy metabolism (Wikipedia). Cardiolipin biosynthesis occurs mainly in the mitochondria, but there also exists an alternative synthesis route for CDP-diacylglycerol that takes place in the endoplasmic reticulum. This second route may supplement this pathway. All membrane-localized enzymes are coloured dark green in the image. First, dihydroxyacetone phosphate (or glycerone phosphate) from glycolysis is used by the cytosolic enzyme glycerol-3-phosphate dehydrogenase [NAD(+)] to synthesize sn-glycerol 3-phosphate. Second, the mitochondrial outer membrane enzyme glycerol-3-phosphate acyltransferase esterifies an acyl-group to the sn-1 position of sn-glycerol 3-phosphate to form 1-acyl-sn-glycerol 3-phosphate (lysophosphatidic acid or LPA). Third, the enzyme 1-acyl-sn-glycerol-3-phosphate acyltransferase converts LPA into phosphatidic acid (PA or 1,2-diacyl-sn-glycerol 3-phosphate) by esterifying an acyl-group to the sn-2 position of the glycerol backbone. PA is then transferred to the inner mitochondrial membrane to continue cardiolipin synthesis. Fourth, magnesium-dependent phosphatidate cytidylyltransferase catalyzes the conversion of PA into CDP-diacylglycerol. Fifth, CDP-diacylglycerol--glycerol-3-phosphate 3-phosphatidyltransferase synthesizes phosphatidylglycerophosphate (PGP). Sixth, phosphatidylglycerophosphatase and protein-tyrosine phosphatase dephosphorylates PGP to form phosphatidylglycerol (PG). Last, cardiolipin synthase catalyzes the synthesis of cardiolipin by transferring a phosphatidyl group from a second CDP-diacylglycerol to PG. It requires a divalent metal cation cofactor.

## Proteins
Glycerol-3-phosphate dehydrogenase [NAD(+)], cytoplasmic (Gpd1, P13707); Glycerol-3-phosphate dehydrogenase [NAD(+)], cytoplasmic (Gpd1, Q5DTS5); 1-Acyl-sn-glycerol-3-phosphate acyltransferase epsilon (Agpat5, Q9D1E8); 1-acyl-sn-glycerol-3-phosphate acyltransferase epsilon (Agpat5, Q8CGN6); Phosphatidate cytidylyltransferase 2 (Cds2, Q99L43); Phosphatidate cytidylyltransferase 2 (Cds2, Q6NSU1); CDP-diacylglycerol--glycerol-3-phosphate 3-phosphatidyltransferase, mitochondrial (Pgs1, Q8BHF7); CDP-diacylglycerol--glycerol-3-phosphate 3-phosphatidyltransferase, mitochondrial (Pgs1, Q8R4R7); Phosphatidylglycerophosphatase and protein-tyrosine phosphatase 1 (Ptpmt1, Q66GT5); Phosphatidylglycerophosphatase and protein-tyrosine phosphatase 1 (Ptpmt1, Q9D622); Glycerol-3-phosphate acyltransferase; Cardiolipin synthase

## Genes in the diagram
Gpam, Crls1

## Metabolites
CDP-DG(i-15:0/i-16:0); Coenzyme A; Cytidine monophosphate; Cytidine triphosphate; Dihydroxyacetone phosphate; Glycerol 3-phosphate; Hydrogen Ion; Isohexadecanoyl-CoA; Isopentadecanoyl-CoA; LysoPA(i-15:0/0:0); NAD; NADH; PG(16:0/16:0); Phosphate; Pyrophosphate; Water

## Reactions among these elements
1. Dihydroxyacetone phosphate + NADH => Glycerol 3-phosphate + NAD; enzyme: Glycerol-3-phosphate dehydrogenase [NAD(+)], cytoplasmic (Gpd1)
2. Isopentadecanoyl-CoA + Glycerol 3-phosphate => Coenzyme A + LysoPA(i-15:0/0:0); enzyme: Glycerol-3-phosphate acyltransferase